Pyrimidine synthesis in Campylobacter fetus subsp fetus 82 40
Subsystem of AGORA2 Campylobacter fetus subsp fetus 82 40, a genome-scale metabolic model of Campylobacter fetus subsp fetus 82 40, version 2.01. It holds 11 reactions and 13 genes.

1. Carbamoyl-Phosphate Synthase (Glutamine-Hydrolysing) (CBPS), EC 6.3.5.5
   2 ATP + L-glutamine + Water + Bicarbonate → 2 ADP + Carbamoyl phosphate + L-glutamate + 2 proton + hydrogenphosphate  (cytosol)
   Genes: 360106.6.1513_1.peg or 360106.6.314_1.peg or 360106.6.369_4.peg

2. aspartate carbamoyltransferase (ASPCT), EC 2.1.3.2
   L-aspartate + Carbamoyl phosphate → N-Carbamoyl-L-aspartate + proton + hydrogenphosphate  (cytosol)
   Genes: 360106.6.1436_5.peg

3. Dihydroorotase (DHORTS), EC 3.5.2.3
   (S)-dihydroorotate + Water ⇌ N-Carbamoyl-L-aspartate + proton  (cytosol)
   Genes: 360106.6.1437_6.peg

4. CTP Synthase (Glutamine) (CTPS2), EC 6.3.4.2
   ATP + L-glutamine + Water + UTP → ADP + CTP + L-glutamate + 2 proton + hydrogenphosphate  (cytosol)
   Genes: 360106.6.1706_19.peg

5. dihydoorotic acid dehydrogenase (quinone8) (DHORD2), EC 1.3.5.2
   (S)-dihydroorotate + Ubiquinone-8 → Orotate + Ubiquinol-8  (cytosol)
   Genes: 360106.6.760_12.peg

6. Orotidine-5-phosphate pyrophosphate phosphoribosyltransferase (OROTPT), EC 2.4.2.10
   Orotate + 5-Phospho-alpha-D-ribose 1-diphosphate → Orotidine 5-phosphate + Diphosphate  (cytosol)
   Genes: 360106.6.1731_13.peg

7. Orotidine-5-Phosphate Decarboxylase (OMPDC), EC 4.1.1.23
   proton + Orotidine 5-phosphate → Carbon dioxide + UMP  (cytosol)
   Genes: 360106.6.1296_14.peg

8. dihydroorotic acid (menaquinone-8) (DHORD5), EC 1.3.5.2
   (S)-dihydroorotate + Menaquinone 8 → Menaquinol 8 + Orotate  (cytosol)
   Genes: 360106.6.760_12.peg

9. thymidine kinase GTPThymidine (TMDK2), EC 2.7.1.21
   GTP + Thymidine → dTMP + GDP + proton  (cytosol)

10. Uridine Kinase (ATP:Uridine) (URIK1), EC 2.7.1.213, 2.7.1.48
   ATP + Uridine → ADP + proton + UMP  (cytosol)

11. yUMP synthetase (YUMPS), EC 4.2.1.70
   alpha-D-Ribose 5-phosphate + uracil ⇌ Water + Pseudouridine 5-phosphate  (cytosol)
   Genes: (g.1066.peg.1580 and g.1066.peg.1559) or (unknown gene and (g.1066.peg.831 or g.1066.peg.648) and unknown genes

Genes: 360106.6.1436_5.peg, 360106.6.1513_1.peg, 360106.6.314_1.peg, 360106.6.369_4.peg, 360106.6.1706_19.peg, 360106.6.760_12.peg, 360106.6.1437_6.peg, 360106.6.1296_14.peg, 360106.6.1731_13.peg, g.1066.peg.1580, g.1066.peg.1559, g.1066.peg.831, g.1066.peg.648